Exchange and demand reactions in Ligilactobacillus salivarius
Subsystem of Lactobacillus salivarius strain KLW006 (Tjmoutinho/Lactobacillus), a genome-scale metabolic model of Ligilactobacillus salivarius. It holds 85 reactions.

Boundary reactions, extracellular, both ways: H+; L-methionine R-oxide; Pb; Glycine; L-alanylglycine; ala-L-Thr-L; ala-L-glu-L; Salicin; Cd2+; GLUM; D-Fructose; H2O; L-Glutamate; Na+; Cu2+; Glycerol-3-phosphate; D-Mannitol; Cys-Gly; NH3; Maltose; Glycerol; Gly-Met; Phosphate; L-Methionine; Zn2+; ala-L-asp-L; Sucrose; Dulcose; Gly-Phe; D-Serine; L-Serine; D-Methionine; N-Acetyl-D-glucosamine; Gly-Cys; Ursin; XAN; Gly-Gln; Riboflavin; Sorbitol; D-Alanine; Mg; L-Malate; D-Mannose; L-Lysine; Gly-Tyr; fe3; Mn2+; Co2+; L-Methionine S-oxide; 2-Oxoglutarate; Hg2+; Ala-Leu; gly-asp-L; D-Glucose; TRHL; HYXN; gly-pro-L; Gly-Leu; BIOT; O2; gly-glu-L; Ala-Gln; Uracil; met-L-ala-L; gly-asn-L; K+; Ala-His; CELB; CO2; Cl-; Folate; Sulfate; L-Valine; Lanosterol; L-Isoleucine; PAN; L-Tryptophan; Heme; Ca2+; ocdca; Spermidine; Menaquinone 7; Nicotinamide ribonucleotide; Thiamin.
Boundary reactions, cytosol, both ways: Biomass.